Pathway: Cysteine and methionine metabolism - Saccharolobus islandicus Y.G.57.14
KEGG pathway siy00270
Organism: Saccharolobus islandicus Y.G.57.14 (Prokaryotes > Archaea > Thermoproteota > Saccharolobus)
The steps and any description are KEGG's general ones. This genome's genes are matched to them by orthology.
Class: Metabolism > Amino acid metabolism

Cysteine and methionine are sulfur-containing amino acids. Cysteine is synthesized from serine through different pathways in different organism groups. In bacteria and plants, cysteine is converted from serine (via acetylserine) by transfer of hydrogen sulfide. In animals, methionine-derived homocysteine is used as sulfur source and its condensation product with serine (cystathionine) is converted to cysteine. Cysteine is metabolized to pyruvate in multiple routes. Methionine is an essential amino acid, which animals cannot synthesize. In bacteria and plants, methionine is synthesized from aspartate. S-Adenosylmethionine (SAM), synthesized from methionine and ATP, is a methyl group donor in many important transfer reactions including DNA methylation for regulation of gene expression. SAM may also be used to regenerate methionine in the methionine salvage pathway.

Methionine biosynthesis, aspartate => homoserine => methionine (module M00017, partly present)
1. L-Aspartate => 4-Phospho-L-aspartate. ATP + L-Aspartate <=> ADP + 4-Phospho-L-aspartate (R00480, EC 2.7.2.4). Catalysed by aspartate kinase: YG5714_1335.
2. 4-Phospho-L-aspartate => L-Aspartate 4-semialdehyde. L-Aspartate 4-semialdehyde + Orthophosphate + NADP+ <=> 4-Phospho-L-aspartate + NADPH + H+ (R02291, EC 1.2.1.11). Catalysed by aspartate-semialdehyde dehydrogenase: YG5714_1336.
3. L-Aspartate 4-semialdehyde <=> L-Homoserine. L-Homoserine + NAD+ <=> L-Aspartate 4-semialdehyde + NADH + H+ (R01773, EC 1.1.1.3). Catalysed by homoserine dehydrogenase: YG5714_1483. Alternatively: L-Homoserine + NADP+ <=> L-Aspartate 4-semialdehyde + NADPH + H+ (R01775, EC 1.1.1.3). Catalysed by homoserine dehydrogenase: YG5714_1483.
4. L-Homoserine <=> O-Succinyl-L-homoserine. Reaction R01777. No gene is listed for this step.
5. O-Succinyl-L-homoserine => L-Cystathionine. O-Succinyl-L-homoserine + L-Cysteine <=> L-Cystathionine + Succinate (R03260, EC 2.5.1.48). Catalysed by cystathionine gamma-synthase: YG5714_0169.
6. From the product of step 3: L-Homoserine => O-Phospho-L-homoserine. ATP + L-Homoserine <=> ADP + O-Phospho-L-homoserine (R01771, EC 2.7.1.39). Catalysed by homoserine kinase: YG5714_0168.
7. O-Phospho-L-homoserine => L-Cystathionine. Reaction R13363. No gene is listed for this step.
8. L-Cystathionine => L-Homocysteine. Reaction R01286. No gene is listed for this step.
9. L-Homocysteine => L-Methionine. 5-Methyltetrahydropteroyltri-L-glutamate + L-Homocysteine <=> Tetrahydropteroyltri-L-glutamate + L-Methionine (R04405, EC 2.1.1.14). Catalysed by 5-methyltetrahydropteroyltriglutamate--homocysteine methyltransferase: YG5714_1812, YG5714_1813.

Methionine degradation (module M00035, partly present)
1. L-Methionine => S-Adenosyl-L-methionine. Orthophosphate + Diphosphate + S-Adenosyl-L-methionine <=> ATP + L-Methionine + H2O (R00177, EC 2.5.1.6). Catalysed by S-adenosylmethionine synthetase: YG5714_2057.
2. S-Adenosyl-L-methionine => S-Adenosyl-L-homocysteine. S-Adenosyl-L-methionine + DNA cytosine <=> S-Adenosyl-L-homocysteine + 5-Methylcytosine in DNA (R04858, EC 2.1.1.37). Catalysed by DNA (cytosine-5)-methyltransferase 1: YG5714_1951.
3. S-Adenosyl-L-homocysteine => L-Homocysteine. S-Adenosyl-L-homocysteine + H2O <=> Adenosine + L-Homocysteine (R00192, EC 3.13.2.1). Catalysed by adenosylhomocysteinase: YG5714_1381.
4. L-Serine + L-Homocysteine => L-Cystathionine. Reaction R01290. No gene is listed for this step.

Further reactions
S-Adenosyl-L-methionine => S-Adenosylmethioninamine. S-Adenosyl-L-methionine + H+ <=> S-Adenosylmethioninamine + CO2 (R00178, EC 4.1.1.50). Catalysed by S-adenosylmethionine decarboxylase: YG5714_1592, YG5714_1550.
S-Adenosylmethioninamine => 5'-Methylthioadenosine. S-Adenosylmethioninamine + Putrescine <=> 5'-Methylthioadenosine + Spermidine (R01920, EC 2.5.1.16). Catalysed by spermidine synthase: YG5714_1380.
5'-Methylthioadenosine => S-Methyl-5-thio-D-ribose 1-phosphate. 5'-Methylthioadenosine + Orthophosphate <=> Adenine + S-Methyl-5-thio-D-ribose 1-phosphate (R01402, EC 2.4.2.28). Catalysed by 5'-methylthioadenosine phosphorylase: YG5714_0144, YG5714_2779.
5'-Methylthioadenosine => 5'-S-Methyl-5'-thioinosine. 5'-Methylthioadenosine + H2O <=> 5'-S-Methyl-5'-thioinosine + Ammonia (R09660, EC 3.5.4.31). Catalysed by 5-methylthioadenosine/S-adenosylhomocysteine deaminase: YG5714_1463.
S-Inosyl-L-homocysteine => S-Adenosyl-L-homocysteine. S-Adenosyl-L-homocysteine + H2O <=> S-Inosyl-L-homocysteine + Ammonia (R00193, EC 3.5.4.28). Catalysed by 5-methylthioadenosine/S-adenosylhomocysteine deaminase: YG5714_1463.
O-Acetyl-L-homoserine => L-Homocysteine. O-Acetyl-L-homoserine + Thiosulfate + Thioredoxin + H+ <=> L-Homocysteine + Sulfite + Thioredoxin disulfide + Acetate (R02026). Catalysed by cystathionine gamma-synthase: YG5714_0169.
O-Acetyl-L-homoserine => L-Cystathionine. O-Acetyl-L-homoserine + L-Cysteine <=> L-Cystathionine + Acetate (R03217, EC 2.5.1.48). Catalysed by cystathionine gamma-synthase: YG5714_0169.
O-Succinyl-L-homoserine => 2-Oxobutanoate. O-Succinyl-L-homoserine + H2O <=> 2-Oxobutanoate + Succinate + Ammonia (R00999, EC 2.5.1.48). Catalysed by cystathionine gamma-synthase: YG5714_0169.
O-Succinyl-L-homoserine => L-Homocysteine. O-Succinyl-L-homoserine + Hydrogen sulfide <=> L-Homocysteine + Succinate (R01288, EC 2.5.1.48). Catalysed by cystathionine gamma-synthase: YG5714_0169.
3-Sulfino-L-alanine => 3-Sulfinylpyruvate. 3-Sulfino-L-alanine + 2-Oxoglutarate <=> 3-Sulfinylpyruvate + L-Glutamate (R02619, EC 2.6.1.1). Catalysed by aspartate aminotransferase: YG5714_1319.
Mercaptopyruvate => Pyruvate. Mercaptopyruvate + Thioredoxin <=> Hydrogen sulfide + Pyruvate + Thioredoxin disulfide (R03105, EC 2.8.1.2). Catalysed by thiosulfate/3-mercaptopyruvate sulfurtransferase: YG5714_2567, YG5714_1198.
L-Cysteine <=> Mercaptopyruvate. L-Cysteine + 2-Oxoglutarate <=> Mercaptopyruvate + Glutamate (R00896, EC 2.6.1.1). Catalysed by aspartate aminotransferase: YG5714_1319.
L-Cysteate <=> 3-Sulfopyruvate. L-Cysteate + 2-Oxoglutarate <=> 3-Sulfopyruvate + L-Glutamate (R02433, EC 2.6.1.1). Catalysed by aspartate aminotransferase: YG5714_1319.
3-Phosphonooxypyruvate <=> 3-Phospho-D-glycerate. 3-Phospho-D-glycerate + NAD+ <=> 3-Phosphonooxypyruvate + NADH + H+ (R01513, EC 1.1.1.95). Catalysed by D-3-phosphoglycerate dehydrogenase / 2-oxoglutarate reductase: YG5714_1310.
(2R)-3-Sulfolactate <=> 3-Sulfopyruvate. (2R)-3-Sulfolactate + NAD+ <=> 3-Sulfopyruvate + NADH + H+ (R07136, EC 1.1.1.37). Catalysed by malate dehydrogenase: YG5714_2905.
(2R)-3-Sulfolactate => HSO3- + Pyruvate. (2R)-3-Sulfolactate <=> Pyruvate + HSO3- (R07633, EC 4.4.1.24). Catalysed by (2R)-sulfolactate sulfo-lyase subunit alpha: YG5714_0444; (2R)-sulfolactate sulfo-lyase subunit beta: YG5714_0443.
